halo_keggmodel_50 (Halo-GEM): Taurine and hypotaurine metabolism
Organism: an organism that the file does not name
9 reactions and 13 genes.

1. acetyl-CoA:phosphate acetyltransferase, EC 2.3.1.8
   Orthophosphate + Acetyl-CoA ⇌ CoA + Acetyl phosphate  (system)
   Genes: TD01GL002066 or TD01GL000936
   Note: Included by getKEGGModelFromOrganism (using HMMs)

2. ATP:acetate phosphotransferase, EC 2.7.2.1, 2.7.2.15
   ATP + Acetate ⇌ ADP + Acetyl phosphate  (system)
   Genes: TD01GL000937 or TD01GL002065
   Note: Included by getKEGGModelFromOrganism (using HMMs)

3. 3-Sulfo-L-alanine carboxy-lyase (taurine-forming), EC 4.1.1.15, 4.1.1.29
   L-Cysteate ⇌ CO2 + Taurine  (system)
   Genes: TD01GL003714
   Note: Included by getKEGGModelFromOrganism (using HMMs)

4. taurine:2-oxoglutarate aminotransferase, EC 2.6.1.55
   2-Oxoglutarate + Taurine → L-Glutamate + Sulfoacetaldehyde  (system)
   Genes: TD01GL000876 or TD01GL000279
   Note: Included by getKEGGModelFromOrganism (using HMMs)

5. L-glutamate:NAD+ oxidoreductase (deaminating), EC 1.4.1.2, 1.4.1.3
   H2O + NAD+ + L-Glutamate ⇌ NADH + Ammonia + 2-Oxoglutarate + H+  (system)
   Genes: TD01GL000864 or TD01GL001119
   Note: Included by getKEGGModelFromOrganism (using HMMs)

6. taurine:pyruvate aminotransferase, EC 2.6.1.77
   Pyruvate + Taurine ⇌ L-Alanine + Sulfoacetaldehyde  (system)
   Genes: TD01GL000876
   Note: Included by getKEGGModelFromOrganism (using HMMs)

7. L-alanine:NAD+ oxidoreductase (deaminating), EC 1.4.1.1
   H2O + NAD+ + L-Alanine ⇌ NADH + Ammonia + Pyruvate + H+  (system)
   Genes: TD01GL000513 or TD01GL000677
   Note: Included by getKEGGModelFromOrganism (using HMMs)

8. (5-L-glutamyl)-peptide:taurine 5-glutamyltransferase, EC 2.3.2.2
   Taurine + (5-L-Glutamyl)-peptide → Peptide + 5-L-Glutamyl-taurine  (system)
   Genes: TD01GL000328 or TD01GL000886
   Note: Included by getKEGGModelFromOrganism (using HMMs)

9. 3-sulfino-L-alanine carboxy-lyase, EC 4.1.1.15, 4.1.1.29
   3-Sulfino-L-alanine ⇌ CO2 + Hypotaurine  (system)
   Genes: TD01GL003714
   Note: Included by getKEGGModelFromOrganism (using HMMs)